A KEGG organism pathway
Organism: Pseudonocardia sp. DSM 110487 (Prokaryotes > Bacteria > Actinomycetota > Pseudonocardia)
The steps and any description are KEGG's general ones. This genome's genes are matched to them by orthology.
Only part of this genome's gene assignments is listed here.

[Interactions and regulation (reference wiring, genes placed by orthology)]
Key: -> activation, -| inhibition, => induced expression, =| repressed expression, --- binding, -+- dissociation, ..> indirect effect, -/- lost interaction, ... state change.
Orthophosphate is linked to the complex of pstB + pstA + pstC (relation type not given)
Tungstate is linked to K1T35_15155 [tupC] (relation type not given)
Orthophosphoric monoester is linked to the complex of K1T35_31810 [phnC] + phnE (relation type not given)
Lipopolysaccharide is linked to K1T35_00755 [wzt] (relation type not given)
Alkanesulfonate is linked to K1T35_09120 [ssuB] group (K1T35_09120 [ssuB], K1T35_15250 [ssuB], K1T35_15390 [ssuB], K1T35_23195 [ssuB], K1T35_24640 [ssuB], K1T35_36525 [ssuB], K1T35_47115 [ssuB]) (relation type not given)
Spermidine/Putrescine is linked to K1T35_10660 [potA]/K1T35_28330 [potA] (relation type not given)
Fe3+ is linked to the complex of K1T35_19105 [afuC]/K1T35_20850 [afuC]/K1T35_35420 [afuC] + K1T35_28325 [afuB] (relation type not given)
Molybdate is linked to the complex of K1T35_44630 [modC] + modA (relation type not given)
L-Cystine is linked to K1T35_41375 [tcyC] (relation type not given)
L-Glutamate is linked to K1T35_31465 [gluA] (relation type not given)
Ciprofloxacin/Norfloxacin/Moxifloxacin is linked to K1T35_02145 [fluoroquinolone transport system permease protein] (relation type not given)
Betaine/Choline/L-Proline is linked to K1T35_27830 [opuA]/K1T35_41620 [opuA] (relation type not given)
L-Valine/L-Leucine/L-Isoleucine is linked to the complex of K1T35_11305 [livM] group (K1T35_11305 [livM], K1T35_12275 [livM], K1T35_16190 [livM], K1T35_25305 [livM]) + K1T35_15895 [livK]/K1T35_16180 [livK] (relation type not given)
Melibiose/Raffinose/Isomaltotriose is linked to the complex of K1T35_25780 [msmG]/K1T35_29465 [msmG] + K1T35_11940 [msmE] (relation type not given)
D-Methionine is linked to K1T35_20515 [metQ] (relation type not given)
Urea is linked to the complex of urtE + urtD + urtC + urtB + K1T35_09710 [urtA] (relation type not given)
Oligopeptide is linked to the complex of K1T35_24080 [oppF] + K1T35_21565 [oppD] (relation type not given)
alpha,alpha-Trehalose/Maltose is linked to K1T35_05670 [thuG] (relation type not given)
N-Acetyl-D-glucosamine is linked to ngcE (relation type not given)
Glutathione is linked to the complex of K1T35_06495 [gsiA] + K1T35_06485 [gsiB] (relation type not given)
Phospholipid is linked to the complex of K1T35_43450 [mlaF] + K1T35_06445 [mlaD]/K1T35_43435 [mlaD] (relation type not given)
Coelichelin/Fe-enterobactin is linked to the complex of K1T35_06630 [fepC]/K1T35_14015 [fepC] + K1T35_26980 [fepG] (relation type not given)
Zinc cation/Manganese/Fe2+ is linked to the complex of K1T35_03510 [troB] + K1T35_03500 [troD] + K1T35_03505 [troC] (relation type not given)
D-Xylose is linked to the complex of K1T35_14930 [xylG]/K1T35_19305 [xylG] + K1T35_19300 [xylH] (relation type not given)
AI-2/D-Ribose/D-Xylose is linked to the complex of K1T35_03930 [rbsA] group (K1T35_03930 [rbsA], K1T35_26445 [rbsA], K1T35_28270 [rbsA], K1T35_37070 [rbsA], K1T35_46900 [rbsA]) + K1T35_34105 [rbsC] + K1T35_37055 [rbsB] (relation type not given)
D-Galactofuranose is linked to the complex of K1T35_07130 [ytfR]/K1T35_27665 [ytfR] + K1T35_07120 [ytfT] (relation type not given)
Cobalt ion is linked to cbiQ (relation type not given)
Nickel is linked to cbiQ (relation type not given)

[Genes]
K1T35_11305: branched-chain amino acid ABC transporter permease [K01998]
K1T35_12275: branched-chain amino acid ABC transporter permease [K01998]
K1T35_16190: branched-chain amino acid ABC transporter permease [K01998]
K1T35_25305: hypothetical protein [K01998]
K1T35_15895: branched-chain amino acid ABC transporter substrate-binding protein [K01999]
K1T35_16180: ABC transporter substrate-binding protein [K01999]
cbiQ (K1T35_14860): cobalt/nickel transport system permease protein [K02008]
cbiQ (K1T35_23720): cobalt/nickel transport system permease protein [K02008]
K1T35_19105: ABC transporter ATP-binding protein [K02010; EC 7.2.2.7]
K1T35_20850: ABC transporter ATP-binding protein [K02010; EC 7.2.2.7]
K1T35_35420: ABC transporter ATP-binding protein [K02010; EC 7.2.2.7]
K1T35_28325: iron ABC transporter permease [K02011]
K1T35_44630: ABC transporter ATP-binding protein [K02017; EC 7.3.2.5]
modA (K1T35_44640): molybdate transport system substrate-binding protein [K02020]
pstB (K1T35_02600): (GenBank) phosphate ABC transporter ATP-binding protein PstB [K02036; EC 7.3.2.1]
pstC (K1T35_02590): phosphate transport system permease protein [K02037]
pstA (K1T35_02595): phosphate transport system permease protein [K02038]
K1T35_31810: ATP-binding cassette domain-containing protein [K02041; EC 7.3.2.2]
phnE (K1T35_31805): phosphonate transport system permease protein [K02042]
K1T35_43450: ATP-binding cassette domain-containing protein [K02065]
K1T35_06445: MCE family protein [K02067]
K1T35_43435: MCE family protein [K02067]
K1T35_20515: methionine ABC transporter substrate-binding protein [K02073]
K1T35_27830: betaine/proline/choline family ABC transporter ATP-binding protein [K05847; EC 7.6.2.9]
K1T35_41620: ATP-binding cassette domain-containing protein [K05847; EC 7.6.2.9]
K1T35_15155: ABC transporter ATP-binding protein [K06857; EC 7.3.2.6]
K1T35_00755: ABC transporter ATP-binding protein [K09691; EC 7.5.2.14]
ftsX (K1T35_06525): cell division transport system permease protein [K09811]
ftsE (K1T35_06520): cell division transport system ATP-binding protein [K09812]
K1T35_31465: amino acid ABC transporter ATP-binding protein [K10008; EC 7.4.2.1]
K1T35_41375: amino acid ABC transporter ATP-binding protein [K10010; EC 7.4.2.1]
K1T35_11940: extracellular solute-binding protein [K10117]
K1T35_25780: carbohydrate ABC transporter permease [K10119]
K1T35_29465: carbohydrate ABC transporter permease [K10119]
ngcE (K1T35_01505): N-acetylglucosamine transport system substrate-binding protein [K10200]
K1T35_05670: carbohydrate ABC transporter permease [K10238]
K1T35_37055: substrate-binding domain-containing protein [K10439]
K1T35_34105: ABC transporter permease [K10440]
K1T35_03930: ATP-binding cassette domain-containing protein [K10441; EC 7.5.2.7]
K1T35_26445: sugar ABC transporter ATP-binding protein [K10441; EC 7.5.2.7]
K1T35_28270: sugar ABC transporter ATP-binding protein [K10441; EC 7.5.2.7]
K1T35_37070: sugar ABC transporter ATP-binding protein [K10441; EC 7.5.2.7]
K1T35_46900: sugar ABC transporter ATP-binding protein [K10441; EC 7.5.2.7]
K1T35_19300: hypothetical protein [K10544]
K1T35_14930: ATP-binding cassette domain-containing protein [K10545; EC 7.5.2.10]
K1T35_19305: ATP-binding cassette domain-containing protein [K10545; EC 7.5.2.10]
K1T35_07130: sugar ABC transporter ATP-binding protein [K10820; EC 7.5.2.9]
K1T35_27665: sugar ABC transporter ATP-binding protein [K10820; EC 7.5.2.9]
K1T35_24080: ATP-binding cassette domain-containing protein [K10823]
K1T35_10660: ABC transporter ATP-binding protein [K11072; EC 7.6.2.11]
K1T35_28330: ABC transporter ATP-binding protein [K11072; EC 7.6.2.11]
K1T35_03505: metal ABC transporter permease [K11708]
K1T35_03500: metal ABC transporter permease [K11709]
K1T35_03510: metal ABC transporter ATP-binding protein [K11710; EC 7.2.2.5]
K1T35_09710: substrate-binding domain-containing protein [K11959]
urtB (K1T35_46365): urea transport system permease protein [K11960]
urtC (K1T35_46370): urea transport system permease protein [K11961]
urtD (K1T35_46375): urea transport system ATP-binding protein [K11962]
urtE (K1T35_46380): urea transport system ATP-binding protein [K11963]
K1T35_06485: ABC transporter family substrate-binding protein [K13889]
K1T35_06495: ABC transporter ATP-binding protein [K13892]
K1T35_09120: ABC transporter ATP-binding protein [K15555; EC 7.6.2.14]
K1T35_15250: ABC transporter ATP-binding protein [K15555; EC 7.6.2.14]
K1T35_15390: ABC transporter ATP-binding protein [K15555; EC 7.6.2.14]
K1T35_23195: ABC transporter ATP-binding protein [K15555; EC 7.6.2.14]
K1T35_24640: ABC transporter ATP-binding protein [K15555; EC 7.6.2.14]
K1T35_36525: ABC transporter ATP-binding protein [K15555; EC 7.6.2.14]
K1T35_47115: ABC transporter ATP-binding protein [K15555; EC 7.6.2.14]
K1T35_21565: ABC transporter ATP-binding protein [K15583]
cydC (K1T35_36370): ATP-binding cassette, subfamily C, bacterial CydC [K16012]
K1T35_02145: ABC transporter permease [K16905]
K1T35_26980: iron chelate uptake ABC transporter family permease subunit [K23187]
K1T35_06630: ABC transporter ATP-binding protein [K23188; EC 7.2.2.17, 7.2.2.-]
K1T35_14015: ABC transporter ATP-binding protein [K23188; EC 7.2.2.17, 7.2.2.-]
K1T35_07120: ABC transporter permease [K23509]

Name of this pathway: ABC transporters - Pseudonocardia sp. DSM 110487
KEGG pathway psds02010
Class: Environmental Information Processing > Membrane transport
